One subsystem of PlantCoreMetabolism v2.1.0 (corihart/Thesis_code), a genome-scale metabolic model of an organism or community that the file does not name: 4 reactions.

1. ARGINASE-RXN:Arginase, EC 3.5.3.1
   L-Arginine + H2O -> L-ORNITHINE + Urea  (mitochondrion)

2. ORNITHINE-GLU-AMINOTRANSFERASE-RXN:Ornithine--oxo-acid aminotransferase, EC 2.6.1.13
   L-ORNITHINE + 2-KETOGLUTARATE <-> L-Glutamate + L GLUTAMATE GAMMA SEMIALDEHYDE + 0.28 H+  (mitochondrion)

3. SPONTPRO-RXN:NIL
   L GLUTAMATE GAMMA SEMIALDEHYDE <-> H2O + L-DELTA-PYRROLINE_5-CARBOXYLATE + 0.84 H+  (mitochondrion)

4. SPONTPRO-RXN:NIL
   L-GLUTAMATE-GAMMA-SEMIALDEHYDE_c <-> L-DELTA1-PYRROLINE-5-CARBOXYLATE_c + H2O + H+  (cytoplasm)

Subsystem: argininedegradationI(arginasepathway)